# Pantothenate and CoA biosynthesis - Rhodopseudomonas palustris CGA009
KEGG pathway rpa00770
Organism: Rhodopseudomonas palustris CGA009 (Prokaryotes > Bacteria > Alphaproteobacteria > Rhodopseudomonas)
Genes are placed on KEGG's reference pathway by orthology. The organism may not use every step.
Class: Metabolism > Metabolism of cofactors and vitamins

## Coenzyme A biosynthesis, pantothenate => CoA (module M00120, complete in this genome)
1. Pantothenate => D-4'-Phosphopantothenate. ATP + Pantothenate <=> ADP + D-4'-Phosphopantothenate (R03018, EC 2.7.1.33). Catalysed by type I pantothenate kinase: coaA (TX73_001635).
2. D-4'-Phosphopantothenate => (R)-4'-Phosphopantothenoyl-L-cysteine. CTP + D-4'-Phosphopantothenate + L-Cysteine <=> CMP + Diphosphate + (R)-4'-Phosphopantothenoyl-L-cysteine (R04231, EC 6.3.2.5). Catalysed by phosphopantothenoylcysteine decarboxylase / phosphopantothenate---cysteine ligase: coaBC (TX73_000420).
3. (R)-4'-Phosphopantothenoyl-L-cysteine => Pantetheine 4'-phosphate. (R)-4'-Phosphopantothenoyl-L-cysteine <=> Pantetheine 4'-phosphate + CO2 (R03269, EC 4.1.1.36). Catalysed by phosphopantothenoylcysteine decarboxylase / phosphopantothenate---cysteine ligase: coaBC.
4. Pantetheine 4'-phosphate <=> Dephospho-CoA. ATP + Pantetheine 4'-phosphate <=> Diphosphate + Dephospho-CoA (R03035, EC 2.7.7.3). Catalysed by pantetheine-phosphate adenylyltransferase: coaD (TX73_013460).
5. Dephospho-CoA => CoA. ATP + Dephospho-CoA <=> ADP + CoA (R00130, EC 2.7.1.24). Catalysed by dephospho-CoA kinase: coaE (TX73_001560).

## Pantothenate biosynthesis, valine/L-aspartate => pantothenate (module M00119, partly present)
1. L-Valine <=> 3-Methyl-2-oxobutanoic acid. L-Valine + 2-Oxoglutarate <=> 3-Methyl-2-oxobutanoic acid + L-Glutamate (R01214, EC 2.6.1.42). Catalysed by branched-chain amino acid aminotransferase: TX73_022650, TX73_023855.
2. 3-Methyl-2-oxobutanoic acid => 2-Dehydropantoate. 5,10-Methylenetetrahydrofolate + 3-Methyl-2-oxobutanoic acid + H2O <=> Tetrahydrofolate + 2-Dehydropantoate (R01226, EC 2.1.2.11). Catalysed by 3-methyl-2-oxobutanoate hydroxymethyltransferase: panB (TX73_016025).
3. 2-Dehydropantoate <=> (R)-Pantoate. (R)-Pantoate + NADP+ <=> 2-Dehydropantoate + NADPH + H+ (R02472, EC 1.1.1.169). Catalysed by 2-dehydropantoate 2-reductase: panE (TX73_000105), TX73_010015, TX73_023700.
4. New starting compound: L-Aspartate => beta-Alanine. Reaction R00489. No gene is listed for this step.
5. (R)-Pantoate + beta-Alanine => Pantothenate. ATP + (R)-Pantoate + beta-Alanine <=> AMP + Diphosphate + Pantothenate (R02473, EC 6.3.2.1). Catalysed by pantoate--beta-alanine ligase: panC (TX73_016310).

## Further reactions
  3-Aminopropanal => beta-Alanine. 3-Aminopropanal + NAD+ + H2O <=> beta-Alanine + NADH + H+ (R00904, EC 1.2.1.3). Catalysed by aldehyde dehydrogenase (NAD+): TX73_011105.
  Pantetheine 4'-phosphate <=> Dephospho-CoA. Dephospho-CoA + H2O <=> Pantetheine 4'-phosphate + AMP (R03036, EC 3.6.1.9). Catalysed by nucleoside triphosphate diphosphatase: mazG (TX73_014555).
  CoA + Apo-[acyl-carrier protein] => Acyl-carrier protein + Adenosine 3',5'-bisphosphate. CoA + Apo-[acyl-carrier protein] <=> Adenosine 3',5'-bisphosphate + Acyl-carrier protein (R01625, EC 2.7.8.7, 2.7.8.-). Catalysed by holo-[acyl-carrier protein] synthase: acpS (TX73_013965); 4'-phosphopantetheinyl transferase: TX73_017245.
  Pyruvate => (S)-2-Acetolactate. (S)-2-Acetolactate + CO2 <=> 2 Pyruvate (R00226, EC 2.2.1.6). Catalysed by acetolactate synthase I/II/III large subunit: TX73_008310, TX73_010315, TX73_010465, TX73_012030, TX73_019485, TX73_020305, TX73_021005; acetolactate synthase I/III small subunit: ilvN (TX73_010470).
  (S)-2-Acetolactate => (R)-2,3-Dihydroxy-3-methylbutanoate. (R)-2,3-Dihydroxy-3-methylbutanoate + NADP+ <=> (S)-2-Acetolactate + NADPH + H+ (R04439, EC 1.1.1.86). Catalysed by ketol-acid reductoisomerase: ilvC (TX73_010485).
  (R)-2,3-Dihydroxy-3-methylbutanoate => 3-Methyl-2-oxobutanoic acid. (R)-2,3-Dihydroxy-3-methylbutanoate <=> 3-Methyl-2-oxobutanoic acid + H2O (R04441, EC 4.2.1.9). Catalysed by dihydroxy-acid dehydratase: ilvD (TX73_007515), TX73_012105.
  3-Ureidopropionate => beta-Alanine. 3-Ureidopropionate + H2O <=> beta-Alanine + CO2 + Ammonia (R00905, EC 3.5.1.6). Catalysed by beta-ureidopropionase / N-carbamoyl-L-amino-acid hydrolase: TX73_008975.
  Pantetheine => Pantetheine 4'-phosphate. ATP + Pantetheine <=> ADP + Pantetheine 4'-phosphate (R02971, EC 2.7.1.33). Catalysed by type I pantothenate kinase: coaA.
  N-((R)-Pantothenoyl)-L-cysteine => (R)-4'-Phosphopantothenoyl-L-cysteine. ATP + N-((R)-Pantothenoyl)-L-cysteine <=> ADP + (R)-4'-Phosphopantothenoyl-L-cysteine (R04391, EC 2.7.1.33). Catalysed by type I pantothenate kinase: coaA.

## Compounds on the reference map, across all species
CoA; Pyruvate; L-Aspartate; Adenosine 3',5'-bisphosphate; L-Cysteine; beta-Alanine; Uracil; 3-Methyl-2-oxobutanoic acid; L-Valine; Acyl-carrier protein; 5,6-Dihydrouracil; (R)-Pantoate; Spermine; Pantetheine; Pantothenate; Dephospho-CoA; 2-Dehydropantoate; (R)-4-Dehydropantoate; (R)-3,3-Dimethylmalate; Pantetheine 4'-phosphate; 3-Ureidopropionate; D-4'-Phosphopantothenate; Apo-[acyl-carrier protein]; N-((R)-Pantothenoyl)-L-cysteine; (R)-2,3-Dihydroxy-3-methylbutanoate; (R)-4'-Phosphopantothenoyl-L-cysteine; 3-Aminopropanal; Pantothenol; (S)-2-Acetolactate; (R)-4-Phosphopantoate

## Modules complete in this genome
  Valine/isoleucine biosynthesis, pyruvate => valine / 2-oxobutanoate => isoleucine (M00019)
  Coenzyme A biosynthesis, pantothenate => CoA (M00120)

## Related pathways
  Glycolysis / Gluconeogenesis; Pyrimidine metabolism; Alanine, aspartate and glutamate metabolism; Cysteine and methionine metabolism; Arginine and proline metabolism; beta-Alanine metabolism; Propanoate metabolism
